One subsystem of iJL208 with inactive CHTNDAe (jclachance/iJL208), a genome-scale metabolic model of an organism or community that the file does not name: 22 reactions and 26 genes.

- L-Alanine + ATP + tRNA(Ala) => L-Alanyl-tRNA(Ala) + AMP + Diphosphate in the cytosol. Alanyl-tRNA synthetase (EC 6.1.1.7), encoded by alaS.
- L-Arginine + ATP + tRNA(Arg) => AMP + L-Arginyl-tRNA(Arg) + Diphosphate in the cytosol. Arginyl-tRNA synthetase (EC 6.1.1.19), encoded by argS.
- L-Aspartyl-tRNA(Asn) + ATP + L-Glutamine + H2O => ADP + L-Asparaginyl-tRNA(Asn) + L-Glutamate + H+ + Phosphate in the cytosol. aspartyl-tRNA(Asn) amidotransferase (EC 6.3.5.6), encoded by Mfl161 and gatA. Closed in the default model.
- ATP + L-Glutamate + tRNA (Glu) => AMP + L-Glutamyl-tRNA(Glu) + Diphosphate in the cytosol. Glutamyl-tRNA synthetase (EC 6.1.1, 6.1.1.17, 6.1.1.24), encoded by gltX.
- L-Asparagine + ATP + tRNA(Asn) => AMP + L-Asparaginyl-tRNA(Asn) + Diphosphate in the cytosol. Asparaginyl-tRNA synthetase (EC 6.1.1.22), encoded by Mfl480.
- L-Aspartate + ATP + tRNA(Asp) => AMP + L-Aspartyl-tRNA(Asp) + Diphosphate in the cytosol. Aspartyl-tRNA synthetase (EC 6.1.1.12, 6.1.1.23), encoded by aspS.
- ATP + L-Cysteine + tRNA(Cys) => AMP + L-Cysteinyl-tRNA(Cys) + Diphosphate in the cytosol. Cysteinyl-tRNA synthetase (EC 6.1.1.15, 6.1.1.16), encoded by cysS.
- ATP + L-Glutamine + L-Glutamyl-tRNA(Gln) + H2O => ADP + L-Glutaminyl-tRNA(Gln) + L-Glutamate + H+ + Phosphate in the cytosol. glutamyl-tRNA(Gln) amidotransferase (EC 6.3.5.7), encoded by Mfl161 and gatA and gatB.
- ATP + Glycine + tRNA(Gly) => AMP + Glycyl-tRNA(Gly) + Diphosphate in the cytosol. Glycyl-tRNA synthetase (EC 6.1.1.14), encoded by Mfl268.
- ATP + L-Histidine + tRNA(His) => AMP + L-Histidyl-tRNA(His) + Diphosphate in the cytosol. Histidyl-tRNA synthetase (EC 6.1.1.21), encoded by hisS.
- ATP + L-Isoleucine + tRNA(Ile) => AMP + L-Isoleucyl-tRNA(Ile) + Diphosphate in the cytosol. Isoleucyl-tRNA synthetase (EC 6.1.1.5), encoded by ileS.
- ATP + L-Leucine + tRNA(Leu) => AMP + L-Leucyl-tRNA(Leu) + Diphosphate in the cytosol. Leucyl-tRNA synthetase (EC 6.1.1.4), encoded by leuS.
- ATP + L-Lysine + tRNA(Lys) => AMP + L-Lysine-tRNA (Lys) + Diphosphate in the cytosol. Lysyl-tRNA synthetase (EC 6.1.1.6), encoded by Mfl673 or lysS.
- ATP + L-Methionine + tRNA(Met) => AMP + L-Methionyl-tRNA (Met) + Diphosphate in the cytosol. Methionyl-tRNA synthetase (EC 6.1.1.10), encoded by Mfl036.
- 10-Formyltetrahydrofolate + L-Methionyl-tRNA (Met) => N-Formylmethionyl-tRNA + H+ + 5,6,7,8-Tetrahydrofolate in the cytosol. Methionyl-tRNA formyltransferase (EC 2.1.2.9), encoded by fmt.
- ATP + L-Phenylalanine + tRNA(Phe) => AMP + L-Phenylalanyl-tRNA(Phe) + Diphosphate in the cytosol. Phenylalanyl-tRNA synthetase (EC 6.1.1.20), encoded by (pheT and Mfl589) and pheS.
- ATP + L-Proline + tRNA(Pro) => AMP + Diphosphate + L-Prolyl-tRNA(Pro) in the cytosol. Prolyl-tRNA synthetase (EC 6.1.1.15), encoded by proS.
- ATP + L-Serine + tRNA(Ser) => AMP + Diphosphate + L-Seryl-tRNA(Ser) in the cytosol. Seryl-tRNA synthetase (EC 6.1.1.11), encoded by serS.
- ATP + L-Threonine + tRNA(Thr) => AMP + Diphosphate + L-Threonyl-tRNA(Thr) in the cytosol. Threonyl-tRNA synthetase (EC 6.1.1.3), encoded by Mfl177.
- ATP + tRNA(Trp) + L-Tryptophan => AMP + Diphosphate + L-Tryptophanyl-tRNA(Trp) in the cytosol. Tryptophanyl-tRNA synthetase (EC 6.1.1.2), encoded by trpS.
- ATP + tRNA(Tyr) + L-Tyrosine => AMP + Diphosphate + L-Tyrosyl-tRNA(Tyr) in the cytosol. tyrosyl-tRNA synthetase (EC 6.1.1.1), encoded by tyrS.
- ATP + tRNA(Val) + L-Valine => AMP + Diphosphate + L-Valyl-tRNA(Val) in the cytosol. Valyl-tRNA synthetase (EC 6.1.1.9), encoded by valS.

Subsystem: tRNA Charging